Lightreactions in an organism or community that the file does not name (part 9 of 44)
Subsystem of Model Exported from COBRA Toolbox (emilpaulitz/PCM), a genome-scale metabolic model of an organism or community that the file does not name. It holds 1302 reactions and 102 genes.

467. photosystem I (PSI_h_EXP_16), EC 1.97.1.12
   Oxidized ferredoxin + Photon + Reduced plastocyanin + 0.00779213 prot_G00096 + 0.010178 prot_G00100 + 0.00905254 prot_G00117 + 0.0144818 prot_G00235 + 0.00900086 prot_G00491 + 0.0110078 prot_G00597 + 0.00904034 prot_G00842 + 0.0137037 prot_G01038 + 0.0135128 prot_G01056 + 0.0110085 prot_G01327 + 0.0984317 prot_G01658 + 0.00296727 prot_P56768 + 0.00359532 prot_P56769 + 0.00648722 prot_P62090 -> Reduced ferredoxin + Oxidized plastocyanin  (chloroplast)
   Genes: ATZin9_CG10220 and AtCg00510 and AtCg00630 and AtCg01060 and ATZin9_1G17210 and ATZin9_1G36990 and ATZin9_1G37890 and ATZin9_1G49840 and ATZin9_2G21340 and ATZin9_2G46810 and ATZin9_3G25330 and ATZin9_4G13660 and ATZin9_4G20440 and ATZin9_5G62090
   KEGG R09542; MetaNetX MNXR112961

468. ferredoxin---quinone oxidoreductase (H+-translocating); NDH-1L complex; 7.1.1.10 (NDH_h_EXP_17), EC 7.1.1.-
   6 H+, proton [chloroplast] + 2 Reduced ferredoxin [chloroplast] + Plastoquinone-9 [chloroplast] + 642.999 prot_G00583 [chloroplast] -> 4 H+, proton [thylakoidLumen] + 2 Oxidized ferredoxin [chloroplast] + Plastoquinol-9 [chloroplast]
   Genes: ATZin9_2G39520
   Note: 10.7554/eLife.49305

469. photosystem I (PSI_h_EXP_17), EC 1.97.1.12
   Oxidized ferredoxin + Photon + Reduced plastocyanin + 0.00779213 prot_G00096 + 0.010178 prot_G00100 + 0.00905254 prot_G00117 + 0.0144818 prot_G00235 + 0.00900086 prot_G00491 + 0.0110078 prot_G00597 + 0.00904034 prot_G00842 + 0.0137037 prot_G01038 + 0.0135128 prot_G01056 + 0.0110085 prot_G01327 + 0.0984317 prot_G01676 + 0.00296727 prot_P56768 + 0.00359532 prot_P56769 + 0.00648722 prot_P62090 -> Reduced ferredoxin + Oxidized plastocyanin  (chloroplast)
   Genes: ATZin9_CG10460 and AtCg00510 and AtCg00630 and AtCg01060 and ATZin9_1G17210 and ATZin9_1G36990 and ATZin9_1G37890 and ATZin9_1G49840 and ATZin9_2G21340 and ATZin9_2G46810 and ATZin9_3G25330 and ATZin9_4G13660 and ATZin9_4G20440 and ATZin9_5G62090
   KEGG R09542; MetaNetX MNXR112961

470. ferredoxin---quinone oxidoreductase (H+-translocating); NDH-1L complex; 7.1.1.10 (NDH_h_EXP_18), EC 7.1.1.-
   6 H+, proton [chloroplast] + 2 Reduced ferredoxin [chloroplast] + Plastoquinone-9 [chloroplast] + 3.88277 prot_G00878 [chloroplast] -> 4 H+, proton [thylakoidLumen] + 2 Oxidized ferredoxin [chloroplast] + Plastoquinol-9 [chloroplast]
   Genes: ATZin9_3G10540
   Note: 10.7554/eLife.49305

471. photosystem I (PSI_h_EXP_18), EC 1.97.1.12
   Oxidized ferredoxin + Photon + Reduced plastocyanin + 0.00779213 prot_G00096 + 0.010178 prot_G00100 + 0.00905254 prot_G00117 + 0.0144818 prot_G00235 + 0.00900086 prot_G00491 + 0.0110078 prot_G00597 + 0.00904034 prot_G00842 + 0.0137037 prot_G01038 + 0.0135128 prot_G01056 + 0.0110085 prot_G01327 + 0.0984317 prot_G01618 + 0.00296727 prot_P56768 + 0.00359532 prot_P56769 + 0.00648722 prot_P62090 -> Reduced ferredoxin + Oxidized plastocyanin  (chloroplast)
   Genes: ATZin9_CG10570 and AtCg00510 and AtCg00630 and AtCg01060 and ATZin9_1G17210 and ATZin9_1G36990 and ATZin9_1G37890 and ATZin9_1G49840 and ATZin9_2G21340 and ATZin9_2G46810 and ATZin9_3G25330 and ATZin9_4G13660 and ATZin9_4G20440 and ATZin9_5G62090
   KEGG R09542; MetaNetX MNXR112961

472. ferredoxin---quinone oxidoreductase (H+-translocating); NDH-1L complex; 7.1.1.10 (NDH_h_EXP_19), EC 7.1.1.-
   6 H+, proton [chloroplast] + 2 Reduced ferredoxin [chloroplast] + Plastoquinone-9 [chloroplast] + 0.208142 prot_G00709 [chloroplast] -> 4 H+, proton [thylakoidLumen] + 2 Oxidized ferredoxin [chloroplast] + Plastoquinol-9 [chloroplast]
   Genes: ATZin9_3G25450
   Note: 10.7554/eLife.49305

473. photosystem I (PSI_h_EXP_19), EC 1.97.1.12
   Oxidized ferredoxin + Photon + Reduced plastocyanin + 0.00779213 prot_G00096 + 0.010178 prot_G00100 + 0.00905254 prot_G00117 + 0.00908125 prot_G00175 + 0.0144818 prot_G00235 + 0.0110078 prot_G00597 + 0.0137037 prot_G01038 + 0.0135128 prot_G01056 + 0.00885587 prot_G01120 + 0.0110085 prot_G01327 + 0.0984317 prot_G01658 + 0.00296727 prot_P56768 + 0.00359532 prot_P56769 + 0.00648722 prot_P62090 -> Reduced ferredoxin + Oxidized plastocyanin  (chloroplast)
   Genes: ATZin9_CG10220 and AtCg00510 and AtCg00630 and AtCg01060 and ATZin9_1G17210 and ATZin9_1G36990 and ATZin9_1G37890 and ATZin9_1G47310 and ATZin9_1G49840 and ATZin9_2G46810 and ATZin9_4G13660 and ATZin9_4G20440 and ATZin9_4G36360 and ATZin9_5G62090
   KEGG R09542; MetaNetX MNXR112961

474. ferredoxin---quinone oxidoreductase (H+-translocating); NDH-1L complex; 7.1.1.10 (NDH_h_EXP_2), EC 7.1.1.-
   6 H+, proton [chloroplast] + 2 Reduced ferredoxin [chloroplast] + Plastoquinone-9 [chloroplast] + 0.924798 prot_G01604 [chloroplast] -> 4 H+, proton [thylakoidLumen] + 2 Oxidized ferredoxin [chloroplast] + Plastoquinol-9 [chloroplast]
   Genes: ATZin9_CG10250
   Note: 10.7554/eLife.49305

475. photosystem I (PSI_h_EXP_2), EC 1.97.1.12
   Oxidized ferredoxin + Photon + Reduced plastocyanin + 0.00779213 prot_G00096 + 0.010178 prot_G00100 + 0.00905254 prot_G00117 + 0.00908125 prot_G00175 + 0.0133628 prot_G00179 + 0.0144818 prot_G00235 + 0.00900086 prot_G00491 + 0.0110078 prot_G00597 + 0.0137037 prot_G01038 + 0.0110085 prot_G01327 + 0.0984317 prot_G01676 + 0.00296727 prot_P56768 + 0.00359532 prot_P56769 + 0.00648722 prot_P62090 -> Reduced ferredoxin + Oxidized plastocyanin  (chloroplast)
   Genes: ATZin9_CG10460 and AtCg00510 and AtCg00630 and AtCg01060 and ATZin9_1G12020 and ATZin9_1G17210 and ATZin9_1G36990 and ATZin9_1G37890 and ATZin9_1G47310 and ATZin9_1G49840 and ATZin9_2G21340 and ATZin9_2G46810 and ATZin9_4G20440 and ATZin9_5G62090
   KEGG R09542; MetaNetX MNXR112961

476. ferredoxin---quinone oxidoreductase (H+-translocating); NDH-1L complex; 7.1.1.10 (NDH_h_EXP_20), EC 7.1.1.-
   6 H+, proton [chloroplast] + 2 Reduced ferredoxin [chloroplast] + Plastoquinone-9 [chloroplast] + 13.7115 prot_G01003 [chloroplast] -> 4 H+, proton [thylakoidLumen] + 2 Oxidized ferredoxin [chloroplast] + Plastoquinol-9 [chloroplast]
   Genes: ATZin9_4G45220
   Note: 10.7554/eLife.49305

477. photosystem I (PSI_h_EXP_20), EC 1.97.1.12
   Oxidized ferredoxin + Photon + Reduced plastocyanin + 0.00779213 prot_G00096 + 0.010178 prot_G00100 + 0.00905254 prot_G00117 + 0.00908125 prot_G00175 + 0.0144818 prot_G00235 + 0.0110078 prot_G00597 + 0.0137037 prot_G01038 + 0.0135128 prot_G01056 + 0.00885587 prot_G01120 + 0.0110085 prot_G01327 + 0.0984317 prot_G01676 + 0.00296727 prot_P56768 + 0.00359532 prot_P56769 + 0.00648722 prot_P62090 -> Reduced ferredoxin + Oxidized plastocyanin  (chloroplast)
   Genes: ATZin9_CG10460 and AtCg00510 and AtCg00630 and AtCg01060 and ATZin9_1G17210 and ATZin9_1G36990 and ATZin9_1G37890 and ATZin9_1G47310 and ATZin9_1G49840 and ATZin9_2G46810 and ATZin9_4G13660 and ATZin9_4G20440 and ATZin9_4G36360 and ATZin9_5G62090
   KEGG R09542; MetaNetX MNXR112961

478. ferredoxin---quinone oxidoreductase (H+-translocating); NDH-1L complex; 7.1.1.10 (NDH_h_EXP_21), EC 7.1.1.-
   6 H+, proton [chloroplast] + 2 Reduced ferredoxin [chloroplast] + Plastoquinone-9 [chloroplast] + 150.444 prot_G01166 [chloroplast] -> 4 H+, proton [thylakoidLumen] + 2 Oxidized ferredoxin [chloroplast] + Plastoquinol-9 [chloroplast]
   Genes: ATZin9_4G46980
   Note: 10.7554/eLife.49305

479. photosystem I (PSI_h_EXP_21), EC 1.97.1.12
   Oxidized ferredoxin + Photon + Reduced plastocyanin + 0.00779213 prot_G00096 + 0.010178 prot_G00100 + 0.00905254 prot_G00117 + 0.00908125 prot_G00175 + 0.0144818 prot_G00235 + 0.0110078 prot_G00597 + 0.0137037 prot_G01038 + 0.0135128 prot_G01056 + 0.00885587 prot_G01120 + 0.0110085 prot_G01327 + 0.0984317 prot_G01618 + 0.00296727 prot_P56768 + 0.00359532 prot_P56769 + 0.00648722 prot_P62090 -> Reduced ferredoxin + Oxidized plastocyanin  (chloroplast)
   Genes: ATZin9_CG10570 and AtCg00510 and AtCg00630 and AtCg01060 and ATZin9_1G17210 and ATZin9_1G36990 and ATZin9_1G37890 and ATZin9_1G47310 and ATZin9_1G49840 and ATZin9_2G46810 and ATZin9_4G13660 and ATZin9_4G20440 and ATZin9_4G36360 and ATZin9_5G62090
   KEGG R09542; MetaNetX MNXR112961

480. ferredoxin---quinone oxidoreductase (H+-translocating); NDH-1L complex; 7.1.1.10 (NDH_h_EXP_22), EC 7.1.1.-
   6 H+, proton [chloroplast] + 2 Reduced ferredoxin [chloroplast] + Plastoquinone-9 [chloroplast] + 0.0667822 prot_G01393 [chloroplast] -> 4 H+, proton [thylakoidLumen] + 2 Oxidized ferredoxin [chloroplast] + Plastoquinol-9 [chloroplast]
   Genes: ATZin9_5G20960
   Note: 10.7554/eLife.49305

481. photosystem I (PSI_h_EXP_22), EC 1.97.1.12
   Oxidized ferredoxin + Photon + Reduced plastocyanin + 0.00779213 prot_G00096 + 0.010178 prot_G00100 + 0.00905254 prot_G00117 + 0.0144818 prot_G00235 + 0.0110078 prot_G00597 + 0.00904034 prot_G00842 + 0.0137037 prot_G01038 + 0.0135128 prot_G01056 + 0.00885587 prot_G01120 + 0.0110085 prot_G01327 + 0.0984317 prot_G01658 + 0.00296727 prot_P56768 + 0.00359532 prot_P56769 + 0.00648722 prot_P62090 -> Reduced ferredoxin + Oxidized plastocyanin  (chloroplast)
   Genes: ATZin9_CG10220 and AtCg00510 and AtCg00630 and AtCg01060 and ATZin9_1G17210 and ATZin9_1G36990 and ATZin9_1G37890 and ATZin9_1G49840 and ATZin9_2G46810 and ATZin9_3G25330 and ATZin9_4G13660 and ATZin9_4G20440 and ATZin9_4G36360 and ATZin9_5G62090
   KEGG R09542; MetaNetX MNXR112961

482. ferredoxin---quinone oxidoreductase (H+-translocating); NDH-1L complex; 7.1.1.10 (NDH_h_EXP_23), EC 7.1.1.-
   6 H+, proton [chloroplast] + 2 Reduced ferredoxin [chloroplast] + Plastoquinone-9 [chloroplast] + 7.06004 prot_G01497 [chloroplast] -> 4 H+, proton [thylakoidLumen] + 2 Oxidized ferredoxin [chloroplast] + Plastoquinol-9 [chloroplast]
   Genes: ATZin9_5G42600
   Note: 10.7554/eLife.49305

483. photosystem I (PSI_h_EXP_23), EC 1.97.1.12
   Oxidized ferredoxin + Photon + Reduced plastocyanin + 0.00779213 prot_G00096 + 0.010178 prot_G00100 + 0.00905254 prot_G00117 + 0.0144818 prot_G00235 + 0.0110078 prot_G00597 + 0.00904034 prot_G00842 + 0.0137037 prot_G01038 + 0.0135128 prot_G01056 + 0.00885587 prot_G01120 + 0.0110085 prot_G01327 + 0.0984317 prot_G01676 + 0.00296727 prot_P56768 + 0.00359532 prot_P56769 + 0.00648722 prot_P62090 -> Reduced ferredoxin + Oxidized plastocyanin  (chloroplast)
   Genes: ATZin9_CG10460 and AtCg00510 and AtCg00630 and AtCg01060 and ATZin9_1G17210 and ATZin9_1G36990 and ATZin9_1G37890 and ATZin9_1G49840 and ATZin9_2G46810 and ATZin9_3G25330 and ATZin9_4G13660 and ATZin9_4G20440 and ATZin9_4G36360 and ATZin9_5G62090
   KEGG R09542; MetaNetX MNXR112961

484. ferredoxin---quinone oxidoreductase (H+-translocating); NDH-1L complex; 7.1.1.10 (NDH_h_EXP_24), EC 7.1.1.-
   6 H+, proton [chloroplast] + 2 Reduced ferredoxin [chloroplast] + Plastoquinone-9 [chloroplast] + 7.74289 prot_G01423 [chloroplast] -> 4 H+, proton [thylakoidLumen] + 2 Oxidized ferredoxin [chloroplast] + Plastoquinol-9 [chloroplast]
   Genes: ATZin9_5G56570
   Note: 10.7554/eLife.49305

485. photosystem I (PSI_h_EXP_24), EC 1.97.1.12
   Oxidized ferredoxin + Photon + Reduced plastocyanin + 0.00779213 prot_G00096 + 0.010178 prot_G00100 + 0.00905254 prot_G00117 + 0.0144818 prot_G00235 + 0.0110078 prot_G00597 + 0.00904034 prot_G00842 + 0.0137037 prot_G01038 + 0.0135128 prot_G01056 + 0.00885587 prot_G01120 + 0.0110085 prot_G01327 + 0.0984317 prot_G01618 + 0.00296727 prot_P56768 + 0.00359532 prot_P56769 + 0.00648722 prot_P62090 -> Reduced ferredoxin + Oxidized plastocyanin  (chloroplast)
   Genes: ATZin9_CG10570 and AtCg00510 and AtCg00630 and AtCg01060 and ATZin9_1G17210 and ATZin9_1G36990 and ATZin9_1G37890 and ATZin9_1G49840 and ATZin9_2G46810 and ATZin9_3G25330 and ATZin9_4G13660 and ATZin9_4G20440 and ATZin9_4G36360 and ATZin9_5G62090
   KEGG R09542; MetaNetX MNXR112961

486. ferredoxin---quinone oxidoreductase (H+-translocating); NDH-1L complex; 7.1.1.10 (NDH_h_EXP_3), EC 7.1.1.-
   6 H+, proton [chloroplast] + 2 Reduced ferredoxin [chloroplast] + Plastoquinone-9 [chloroplast] + 0.924798 prot_G01590 [chloroplast] -> 4 H+, proton [thylakoidLumen] + 2 Oxidized ferredoxin [chloroplast] + Plastoquinol-9 [chloroplast]
   Genes: ATZin9_CG10590
   Note: 10.7554/eLife.49305

487. photosystem I (PSI_h_EXP_3), EC 1.97.1.12
   Oxidized ferredoxin + Photon + Reduced plastocyanin + 0.00779213 prot_G00096 + 0.010178 prot_G00100 + 0.00905254 prot_G00117 + 0.00908125 prot_G00175 + 0.0133628 prot_G00179 + 0.0144818 prot_G00235 + 0.00900086 prot_G00491 + 0.0110078 prot_G00597 + 0.0137037 prot_G01038 + 0.0110085 prot_G01327 + 0.0984317 prot_G01618 + 0.00296727 prot_P56768 + 0.00359532 prot_P56769 + 0.00648722 prot_P62090 -> Reduced ferredoxin + Oxidized plastocyanin  (chloroplast)
   Genes: ATZin9_CG10570 and AtCg00510 and AtCg00630 and AtCg01060 and ATZin9_1G12020 and ATZin9_1G17210 and ATZin9_1G36990 and ATZin9_1G37890 and ATZin9_1G47310 and ATZin9_1G49840 and ATZin9_2G21340 and ATZin9_2G46810 and ATZin9_4G20440 and ATZin9_5G62090
   KEGG R09542; MetaNetX MNXR112961

488. ferredoxin---quinone oxidoreductase (H+-translocating); NDH-1L complex; 7.1.1.10 (NDH_h_EXP_4), EC 7.1.1.-
   6 H+, proton [chloroplast] + 2 Reduced ferredoxin [chloroplast] + Plastoquinone-9 [chloroplast] + 0.0746108 prot_G01638 [chloroplast] -> 4 H+, proton [thylakoidLumen] + 2 Oxidized ferredoxin [chloroplast] + Plastoquinol-9 [chloroplast]
   Genes: ATZin9_CG10650
   Note: 10.7554/eLife.49305

489. photosystem I (PSI_h_EXP_4), EC 1.97.1.12
   Oxidized ferredoxin + Photon + Reduced plastocyanin + 0.00779213 prot_G00096 + 0.010178 prot_G00100 + 0.00905254 prot_G00117 + 0.0133628 prot_G00179 + 0.0144818 prot_G00235 + 0.00900086 prot_G00491 + 0.0110078 prot_G00597 + 0.00904034 prot_G00842 + 0.0137037 prot_G01038 + 0.0110085 prot_G01327 + 0.0984317 prot_G01658 + 0.00296727 prot_P56768 + 0.00359532 prot_P56769 + 0.00648722 prot_P62090 -> Reduced ferredoxin + Oxidized plastocyanin  (chloroplast)
   Genes: ATZin9_CG10220 and AtCg00510 and AtCg00630 and AtCg01060 and ATZin9_1G12020 and ATZin9_1G17210 and ATZin9_1G36990 and ATZin9_1G37890 and ATZin9_1G49840 and ATZin9_2G21340 and ATZin9_2G46810 and ATZin9_3G25330 and ATZin9_4G20440 and ATZin9_5G62090
   KEGG R09542; MetaNetX MNXR112961

490. ferredoxin---quinone oxidoreductase (H+-translocating); NDH-1L complex; 7.1.1.10 (NDH_h_EXP_5), EC 7.1.1.-
   6 H+, proton [chloroplast] + 2 Reduced ferredoxin [chloroplast] + Plastoquinone-9 [chloroplast] + 0.924798 prot_G01694 [chloroplast] -> 4 H+, proton [thylakoidLumen] + 2 Oxidized ferredoxin [chloroplast] + Plastoquinol-9 [chloroplast]
   Genes: ATZin9_CG10720
   Note: 10.7554/eLife.49305

491. photosystem I (PSI_h_EXP_5), EC 1.97.1.12
   Oxidized ferredoxin + Photon + Reduced plastocyanin + 0.00779213 prot_G00096 + 0.010178 prot_G00100 + 0.00905254 prot_G00117 + 0.0133628 prot_G00179 + 0.0144818 prot_G00235 + 0.00900086 prot_G00491 + 0.0110078 prot_G00597 + 0.00904034 prot_G00842 + 0.0137037 prot_G01038 + 0.0110085 prot_G01327 + 0.0984317 prot_G01676 + 0.00296727 prot_P56768 + 0.00359532 prot_P56769 + 0.00648722 prot_P62090 -> Reduced ferredoxin + Oxidized plastocyanin  (chloroplast)
   Genes: ATZin9_CG10460 and AtCg00510 and AtCg00630 and AtCg01060 and ATZin9_1G12020 and ATZin9_1G17210 and ATZin9_1G36990 and ATZin9_1G37890 and ATZin9_1G49840 and ATZin9_2G21340 and ATZin9_2G46810 and ATZin9_3G25330 and ATZin9_4G20440 and ATZin9_5G62090
   KEGG R09542; MetaNetX MNXR112961

492. ferredoxin---quinone oxidoreductase (H+-translocating); NDH-1L complex; 7.1.1.10 (NDH_h_EXP_6), EC 7.1.1.-
   6 H+, proton [chloroplast] + 2 Reduced ferredoxin [chloroplast] + Plastoquinone-9 [chloroplast] + 2.06345 prot_G01595 [chloroplast] -> 4 H+, proton [thylakoidLumen] + 2 Oxidized ferredoxin [chloroplast] + Plastoquinol-9 [chloroplast]
   Genes: ATZin9_CG11080
   Note: 10.7554/eLife.49305

493. photosystem I (PSI_h_EXP_6), EC 1.97.1.12
   Oxidized ferredoxin + Photon + Reduced plastocyanin + 0.00779213 prot_G00096 + 0.010178 prot_G00100 + 0.00905254 prot_G00117 + 0.0133628 prot_G00179 + 0.0144818 prot_G00235 + 0.00900086 prot_G00491 + 0.0110078 prot_G00597 + 0.00904034 prot_G00842 + 0.0137037 prot_G01038 + 0.0110085 prot_G01327 + 0.0984317 prot_G01618 + 0.00296727 prot_P56768 + 0.00359532 prot_P56769 + 0.00648722 prot_P62090 -> Reduced ferredoxin + Oxidized plastocyanin  (chloroplast)
   Genes: ATZin9_CG10570 and AtCg00510 and AtCg00630 and AtCg01060 and ATZin9_1G12020 and ATZin9_1G17210 and ATZin9_1G36990 and ATZin9_1G37890 and ATZin9_1G49840 and ATZin9_2G21340 and ATZin9_2G46810 and ATZin9_3G25330 and ATZin9_4G20440 and ATZin9_5G62090
   KEGG R09542; MetaNetX MNXR112961

494. ferredoxin---quinone oxidoreductase (H+-translocating); NDH-1L complex; 7.1.1.10 (NDH_h_EXP_7), EC 7.1.1.-
   6 H+, proton [chloroplast] + 2 Reduced ferredoxin [chloroplast] + Plastoquinone-9 [chloroplast] + 0.687329 prot_G01709 [chloroplast] -> 4 H+, proton [thylakoidLumen] + 2 Oxidized ferredoxin [chloroplast] + Plastoquinol-9 [chloroplast]
   Genes: ATZin9_CG11090
   Note: 10.7554/eLife.49305

495. photosystem I (PSI_h_EXP_7), EC 1.97.1.12
   Oxidized ferredoxin + Photon + Reduced plastocyanin + 0.00779213 prot_G00096 + 0.010178 prot_G00100 + 0.00905254 prot_G00117 + 0.00908125 prot_G00175 + 0.0133628 prot_G00179 + 0.0144818 prot_G00235 + 0.0110078 prot_G00597 + 0.0137037 prot_G01038 + 0.00885587 prot_G01120 + 0.0110085 prot_G01327 + 0.0984317 prot_G01658 + 0.00296727 prot_P56768 + 0.00359532 prot_P56769 + 0.00648722 prot_P62090 -> Reduced ferredoxin + Oxidized plastocyanin  (chloroplast)
   Genes: ATZin9_CG10220 and AtCg00510 and AtCg00630 and AtCg01060 and ATZin9_1G12020 and ATZin9_1G17210 and ATZin9_1G36990 and ATZin9_1G37890 and ATZin9_1G47310 and ATZin9_1G49840 and ATZin9_2G46810 and ATZin9_4G20440 and ATZin9_4G36360 and ATZin9_5G62090
   KEGG R09542; MetaNetX MNXR112961

496. ferredoxin---quinone oxidoreductase (H+-translocating); NDH-1L complex; 7.1.1.10 (NDH_h_EXP_8), EC 7.1.1.-
   6 H+, proton [chloroplast] + 2 Reduced ferredoxin [chloroplast] + Plastoquinone-9 [chloroplast] + 0.687329 prot_G01584 [chloroplast] -> 4 H+, proton [thylakoidLumen] + 2 Oxidized ferredoxin [chloroplast] + Plastoquinol-9 [chloroplast]
   Genes: ATZin9_CG11430
   Note: 10.7554/eLife.49305

497. photosystem I (PSI_h_EXP_8), EC 1.97.1.12
   Oxidized ferredoxin + Photon + Reduced plastocyanin + 0.00779213 prot_G00096 + 0.010178 prot_G00100 + 0.00905254 prot_G00117 + 0.00908125 prot_G00175 + 0.0133628 prot_G00179 + 0.0144818 prot_G00235 + 0.0110078 prot_G00597 + 0.0137037 prot_G01038 + 0.00885587 prot_G01120 + 0.0110085 prot_G01327 + 0.0984317 prot_G01676 + 0.00296727 prot_P56768 + 0.00359532 prot_P56769 + 0.00648722 prot_P62090 -> Reduced ferredoxin + Oxidized plastocyanin  (chloroplast)
   Genes: ATZin9_CG10460 and AtCg00510 and AtCg00630 and AtCg01060 and ATZin9_1G12020 and ATZin9_1G17210 and ATZin9_1G36990 and ATZin9_1G37890 and ATZin9_1G47310 and ATZin9_1G49840 and ATZin9_2G46810 and ATZin9_4G20440 and ATZin9_4G36360 and ATZin9_5G62090
   KEGG R09542; MetaNetX MNXR112961

498. ferredoxin---quinone oxidoreductase (H+-translocating); NDH-1L complex; 7.1.1.10 (NDH_h_EXP_9), EC 7.1.1.-
   6 H+, proton [chloroplast] + 2 Reduced ferredoxin [chloroplast] + Plastoquinone-9 [chloroplast] + 2.06345 prot_G01632 [chloroplast] -> 4 H+, proton [thylakoidLumen] + 2 Oxidized ferredoxin [chloroplast] + Plastoquinol-9 [chloroplast]
   Genes: ATZin9_CG11440
   Note: 10.7554/eLife.49305

499. photosystem I (PSI_h_EXP_9), EC 1.97.1.12
   Oxidized ferredoxin + Photon + Reduced plastocyanin + 0.00779213 prot_G00096 + 0.010178 prot_G00100 + 0.00905254 prot_G00117 + 0.00908125 prot_G00175 + 0.0133628 prot_G00179 + 0.0144818 prot_G00235 + 0.0110078 prot_G00597 + 0.0137037 prot_G01038 + 0.00885587 prot_G01120 + 0.0110085 prot_G01327 + 0.0984317 prot_G01618 + 0.00296727 prot_P56768 + 0.00359532 prot_P56769 + 0.00648722 prot_P62090 -> Reduced ferredoxin + Oxidized plastocyanin  (chloroplast)
   Genes: ATZin9_CG10570 and AtCg00510 and AtCg00630 and AtCg01060 and ATZin9_1G12020 and ATZin9_1G17210 and ATZin9_1G36990 and ATZin9_1G37890 and ATZin9_1G47310 and ATZin9_1G49840 and ATZin9_2G46810 and ATZin9_4G20440 and ATZin9_4G36360 and ATZin9_5G62090
   KEGG R09542; MetaNetX MNXR112961

500. Ferredoxin:NADP+ oxidoreductase (R01195), EC 1.18.1.2
   NADP+ + H+, proton + 2 Reduced ferredoxin + 0.0159694 prot_G00394 + 0.0156477 prot_G01208 -> NADPH + 2 Oxidized ferredoxin  (chloroplast)
   Genes: ATZin9_1G28430 and ATZin9_5G64330
   KEGG R01195; MetaNetX MNXR99609

501. Ferredoxin:NADP+ oxidoreductase (reversible) (R01195_REV), EC 1.18.1.2
   NADPH + 2 Oxidized ferredoxin + 0.127756 prot_G00394 + 0.125181 prot_G01208 -> NADP+ + H+, proton + 2 Reduced ferredoxin  (chloroplast)
   Genes: ATZin9_1G28430 and ATZin9_5G64330
   KEGG R01195; MetaNetX MNXR99609

502. photosystem II (PSII_h_EXP_1), EC 1.10.3.9
   2 H2O, water [chloroplast] + 4 H+, proton [chloroplast] + 4 Photon [chloroplast] + 2 Plastoquinone-9 [chloroplast] + 0.00585607 prot_G00178 [chloroplast] + 0.00847227 prot_G00239 [chloroplast] + 0.0043989 prot_G00309 [chloroplast] + 0.00851752 prot_G00338 [chloroplast] + 0.00354605 prot_G00453 [chloroplast] + 0.00411388 prot_G00557 [chloroplast] + 0.00334461 prot_G00950 [chloroplast] + 0.00721216 prot_G01160 [chloroplast] + 0.0106338 prot_G01351 [chloroplast] + 0.0230915 prot_G01582 [chloroplast] + 0.0118793 prot_G01629 [chloroplast] + 0.0170967 prot_G01652 [chloroplast] + 0.0033811 prot_G01681 [chloroplast] + 0.0144323 prot_P56761 [chloroplast] + 0.00342562 prot_P56779 [chloroplast] + 0.00150243 prot_P56781 [chloroplast] + 0.0025454 prot_P56782 [chloroplast] + 0.00239724 prot_P56790 [chloroplast] + 0.00163125 prot_P60129 [chloroplast] + 0.00139477 prot_P61839 [chloroplast] + 0.00161446 prot_P62095 [chloroplast] + 0.00152104 prot_P62100 [chloroplast] + 0.00138054 prot_P62109 [chloroplast] + 0.00172321 prot_P62113 [chloroplast] -> O2, oxygen [chloroplast] + 4 H+, proton [thylakoidLumen] + 2 Plastoquinol-9 [chloroplast]
   Genes: ATZin9_CG10440 and ATZin9_CG10930 and ATZin9_CG10940 and ATZin9_CG11140 and AtCg00070 and AtCg00080 and AtCg00220 and AtCg00270 and AtCg00300 and AtCg00550 and AtCg00560 and AtCg00570 and AtCg00580 and AtCg00690 and AtCg00700 and ATZin9_1G15510 and ATZin9_1G42340 and ATZin9_1G59980 and ATZin9_1G70640 and ATZin9_2G15290 and ATZin9_2G30920 and ATZin9_3G30300 and ATZin9_4G28790 and ATZin9_5G64690
   KEGG R09503; MetaNetX MNXR112923

503. Plastoquinol:oxidized-plastocyanin oxidoreductase (R08409), EC 7.1.1.6
   2 H+, proton [chloroplast] + 2 Oxidized plastocyanin [chloroplast] + Plastoquinol-9 [chloroplast] + 0.475146 prot_G01006 [chloroplast] -> 4 H+, proton [thylakoidLumen] + 2 Reduced plastocyanin [chloroplast] + Plastoquinone-9 [chloroplast]
   Genes: ATZin9_4G14180
   KEGG R08409

504. photosystem II (PSII_h_EXP_10), EC 1.10.3.9
   2 H2O, water [chloroplast] + 4 H+, proton [chloroplast] + 4 Photon [chloroplast] + 2 Plastoquinone-9 [chloroplast] + 0.00585607 prot_G00178 [chloroplast] + 0.00847227 prot_G00239 [chloroplast] + 0.0043989 prot_G00309 [chloroplast] + 0.00851752 prot_G00338 [chloroplast] + 0.00354605 prot_G00453 [chloroplast] + 0.00411388 prot_G00557 [chloroplast] + 0.00334461 prot_G00950 [chloroplast] + 0.00721216 prot_G01160 [chloroplast] + 0.0106338 prot_G01351 [chloroplast] + 0.0230915 prot_G01582 [chloroplast] + 0.0033811 prot_G01624 [chloroplast] + 0.0118793 prot_G01629 [chloroplast] + 0.0170967 prot_G01652 [chloroplast] + 0.0144323 prot_P56761 [chloroplast] + 0.00342562 prot_P56779 [chloroplast] + 0.00150243 prot_P56781 [chloroplast] + 0.0025454 prot_P56782 [chloroplast] + 0.00239724 prot_P56790 [chloroplast] + 0.00163125 prot_P60129 [chloroplast] + 0.00139477 prot_P61839 [chloroplast] + 0.00161446 prot_P62095 [chloroplast] + 0.00152104 prot_P62100 [chloroplast] + 0.00138054 prot_P62109 [chloroplast] + 0.00172321 prot_P62113 [chloroplast] -> O2, oxygen [chloroplast] + 4 H+, proton [thylakoidLumen] + 2 Plastoquinol-9 [chloroplast]
   Genes: ATZin9_CG10440 and ATZin9_CG10800 and ATZin9_CG10930 and ATZin9_CG11140 and AtCg00070 and AtCg00080 and AtCg00220 and AtCg00270 and AtCg00300 and AtCg00550 and AtCg00560 and AtCg00570 and AtCg00580 and AtCg00690 and AtCg00700 and ATZin9_1G15510 and ATZin9_1G42340 and ATZin9_1G59980 and ATZin9_1G70640 and ATZin9_2G15290 and ATZin9_2G30920 and ATZin9_3G30300 and ATZin9_4G28790 and ATZin9_5G64690
   KEGG R09503; MetaNetX MNXR112923

505. photosystem II (PSII_h_EXP_100), EC 1.10.3.9
   2 H2O, water [chloroplast] + 4 H+, proton [chloroplast] + 4 Photon [chloroplast] + 2 Plastoquinone-9 [chloroplast] + 0.00585607 prot_G00178 [chloroplast] + 0.00847227 prot_G00239 [chloroplast] + 0.0043989 prot_G00309 [chloroplast] + 0.00851752 prot_G00338 [chloroplast] + 0.00354605 prot_G00453 [chloroplast] + 0.00411388 prot_G00557 [chloroplast] + 0.00334461 prot_G00950 [chloroplast] + 0.00721216 prot_G01160 [chloroplast] + 0.0106338 prot_G01351 [chloroplast] + 0.0230915 prot_G01582 [chloroplast] + 0.0033811 prot_G01628 [chloroplast] + 0.0170967 prot_G01652 [chloroplast] + 0.0118793 prot_G01653 [chloroplast] + 0.0144323 prot_P56761 [chloroplast] + 0.00342562 prot_P56779 [chloroplast] + 0.00150243 prot_P56781 [chloroplast] + 0.0025454 prot_P56782 [chloroplast] + 0.00239724 prot_P56790 [chloroplast] + 0.00163125 prot_P60129 [chloroplast] + 0.00139477 prot_P61839 [chloroplast] + 0.00161446 prot_P62095 [chloroplast] + 0.00152104 prot_P62100 [chloroplast] + 0.00138054 prot_P62109 [chloroplast] + 0.00172321 prot_P62113 [chloroplast] -> O2, oxygen [chloroplast] + 4 H+, proton [thylakoidLumen] + 2 Plastoquinol-9 [chloroplast]
   Genes: ATZin9_CG10040 and ATZin9_CG10440 and ATZin9_CG10870 and ATZin9_CG10930 and AtCg00070 and AtCg00080 and AtCg00220 and AtCg00270 and AtCg00300 and AtCg00550 and AtCg00560 and AtCg00570 and AtCg00580 and AtCg00690 and AtCg00700 and ATZin9_1G15510 and ATZin9_1G42340 and ATZin9_1G59980 and ATZin9_1G70640 and ATZin9_2G15290 and ATZin9_2G30920 and ATZin9_3G30300 and ATZin9_4G28790 and ATZin9_5G64690
   KEGG R09503; MetaNetX MNXR112923

506. photosystem II (PSII_h_EXP_101), EC 1.10.3.9
   2 H2O, water [chloroplast] + 4 H+, proton [chloroplast] + 4 Photon [chloroplast] + 2 Plastoquinone-9 [chloroplast] + 0.00585607 prot_G00178 [chloroplast] + 0.00847227 prot_G00239 [chloroplast] + 0.0043989 prot_G00309 [chloroplast] + 0.00851752 prot_G00338 [chloroplast] + 0.00354605 prot_G00453 [chloroplast] + 0.00411388 prot_G00557 [chloroplast] + 0.00334461 prot_G00950 [chloroplast] + 0.00721216 prot_G01160 [chloroplast] + 0.0106338 prot_G01351 [chloroplast] + 0.0230915 prot_G01582 [chloroplast] + 0.0118793 prot_G01653 [chloroplast] + 0.0170967 prot_G01663 [chloroplast] + 0.0033811 prot_G01681 [chloroplast] + 0.0144323 prot_P56761 [chloroplast] + 0.00342562 prot_P56779 [chloroplast] + 0.00150243 prot_P56781 [chloroplast] + 0.0025454 prot_P56782 [chloroplast] + 0.00239724 prot_P56790 [chloroplast] + 0.00163125 prot_P60129 [chloroplast] + 0.00139477 prot_P61839 [chloroplast] + 0.00161446 prot_P62095 [chloroplast] + 0.00152104 prot_P62100 [chloroplast] + 0.00138054 prot_P62109 [chloroplast] + 0.00172321 prot_P62113 [chloroplast] -> O2, oxygen [chloroplast] + 4 H+, proton [thylakoidLumen] + 2 Plastoquinol-9 [chloroplast]
   Genes: ATZin9_CG10040 and ATZin9_CG10440 and ATZin9_CG10860 and ATZin9_CG10940 and AtCg00070 and AtCg00080 and AtCg00220 and AtCg00270 and AtCg00300 and AtCg00550 and AtCg00560 and AtCg00570 and AtCg00580 and AtCg00690 and AtCg00700 and ATZin9_1G15510 and ATZin9_1G42340 and ATZin9_1G59980 and ATZin9_1G70640 and ATZin9_2G15290 and ATZin9_2G30920 and ATZin9_3G30300 and ATZin9_4G28790 and ATZin9_5G64690
   KEGG R09503; MetaNetX MNXR112923

507. photosystem II (PSII_h_EXP_102), EC 1.10.3.9
   2 H2O, water [chloroplast] + 4 H+, proton [chloroplast] + 4 Photon [chloroplast] + 2 Plastoquinone-9 [chloroplast] + 0.00585607 prot_G00178 [chloroplast] + 0.00847227 prot_G00239 [chloroplast] + 0.0043989 prot_G00309 [chloroplast] + 0.00851752 prot_G00338 [chloroplast] + 0.00354605 prot_G00453 [chloroplast] + 0.00411388 prot_G00557 [chloroplast] + 0.00334461 prot_G00950 [chloroplast] + 0.00721216 prot_G01160 [chloroplast] + 0.0106338 prot_G01351 [chloroplast] + 0.0170967 prot_G01575 [chloroplast] + 0.0118793 prot_G01639 [chloroplast] + 0.0033811 prot_G01668 [chloroplast] + 0.0254697 prot_G01688 [chloroplast] + 0.0144323 prot_P56761 [chloroplast] + 0.00342562 prot_P56779 [chloroplast] + 0.00150243 prot_P56781 [chloroplast] + 0.0025454 prot_P56782 [chloroplast] + 0.00239724 prot_P56790 [chloroplast] + 0.00163125 prot_P60129 [chloroplast] + 0.00139477 prot_P61839 [chloroplast] + 0.00161446 prot_P62095 [chloroplast] + 0.00152104 prot_P62100 [chloroplast] + 0.00138054 prot_P62109 [chloroplast] + 0.00172321 prot_P62113 [chloroplast] -> O2, oxygen [chloroplast] + 4 H+, proton [thylakoidLumen] + 2 Plastoquinol-9 [chloroplast]
   Genes: ATZin9_CG10200 and ATZin9_CG10330 and ATZin9_CG10540 and ATZin9_CG11200 and AtCg00070 and AtCg00080 and AtCg00220 and AtCg00270 and AtCg00300 and AtCg00550 and AtCg00560 and AtCg00570 and AtCg00580 and AtCg00690 and AtCg00700 and ATZin9_1G15510 and ATZin9_1G42340 and ATZin9_1G59980 and ATZin9_1G70640 and ATZin9_2G15290 and ATZin9_2G30920 and ATZin9_3G30300 and ATZin9_4G28790 and ATZin9_5G64690
   KEGG R09503; MetaNetX MNXR112923

508. photosystem II (PSII_h_EXP_103), EC 1.10.3.9
   2 H2O, water [chloroplast] + 4 H+, proton [chloroplast] + 4 Photon [chloroplast] + 2 Plastoquinone-9 [chloroplast] + 0.00585607 prot_G00178 [chloroplast] + 0.00847227 prot_G00239 [chloroplast] + 0.0043989 prot_G00309 [chloroplast] + 0.00851752 prot_G00338 [chloroplast] + 0.00354605 prot_G00453 [chloroplast] + 0.00411388 prot_G00557 [chloroplast] + 0.00334461 prot_G00950 [chloroplast] + 0.00721216 prot_G01160 [chloroplast] + 0.0106338 prot_G01351 [chloroplast] + 0.0118793 prot_G01639 [chloroplast] + 0.0033811 prot_G01680 [chloroplast] + 0.0254697 prot_G01688 [chloroplast] + 0.0170967 prot_G01689 [chloroplast] + 0.0144323 prot_P56761 [chloroplast] + 0.00342562 prot_P56779 [chloroplast] + 0.00150243 prot_P56781 [chloroplast] + 0.0025454 prot_P56782 [chloroplast] + 0.00239724 prot_P56790 [chloroplast] + 0.00163125 prot_P60129 [chloroplast] + 0.00139477 prot_P61839 [chloroplast] + 0.00161446 prot_P62095 [chloroplast] + 0.00152104 prot_P62100 [chloroplast] + 0.00138054 prot_P62109 [chloroplast] + 0.00172321 prot_P62113 [chloroplast] -> O2, oxygen [chloroplast] + 4 H+, proton [thylakoidLumen] + 2 Plastoquinol-9 [chloroplast]
   Genes: ATZin9_CG10200 and ATZin9_CG10320 and ATZin9_CG10550 and ATZin9_CG11200 and AtCg00070 and AtCg00080 and AtCg00220 and AtCg00270 and AtCg00300 and AtCg00550 and AtCg00560 and AtCg00570 and AtCg00580 and AtCg00690 and AtCg00700 and ATZin9_1G15510 and ATZin9_1G42340 and ATZin9_1G59980 and ATZin9_1G70640 and ATZin9_2G15290 and ATZin9_2G30920 and ATZin9_3G30300 and ATZin9_4G28790 and ATZin9_5G64690
   KEGG R09503; MetaNetX MNXR112923

509. photosystem II (PSII_h_EXP_104), EC 1.10.3.9
   2 H2O, water [chloroplast] + 4 H+, proton [chloroplast] + 4 Photon [chloroplast] + 2 Plastoquinone-9 [chloroplast] + 0.00585607 prot_G00178 [chloroplast] + 0.00847227 prot_G00239 [chloroplast] + 0.0043989 prot_G00309 [chloroplast] + 0.00851752 prot_G00338 [chloroplast] + 0.00354605 prot_G00453 [chloroplast] + 0.00411388 prot_G00557 [chloroplast] + 0.00334461 prot_G00950 [chloroplast] + 0.00721216 prot_G01160 [chloroplast] + 0.0106338 prot_G01351 [chloroplast] + 0.0230915 prot_G01582 [chloroplast] + 0.0118793 prot_G01598 [chloroplast] + 0.0033811 prot_G01624 [chloroplast] + 0.0170967 prot_G01663 [chloroplast] + 0.0144323 prot_P56761 [chloroplast] + 0.00342562 prot_P56779 [chloroplast] + 0.00150243 prot_P56781 [chloroplast] + 0.0025454 prot_P56782 [chloroplast] + 0.00239724 prot_P56790 [chloroplast] + 0.00163125 prot_P60129 [chloroplast] + 0.00139477 prot_P61839 [chloroplast] + 0.00161446 prot_P62095 [chloroplast] + 0.00152104 prot_P62100 [chloroplast] + 0.00138054 prot_P62109 [chloroplast] + 0.00172321 prot_P62113 [chloroplast] -> O2, oxygen [chloroplast] + 4 H+, proton [thylakoidLumen] + 2 Plastoquinol-9 [chloroplast]
   Genes: ATZin9_CG10140 and ATZin9_CG10440 and ATZin9_CG10800 and ATZin9_CG10860 and AtCg00070 and AtCg00080 and AtCg00220 and AtCg00270 and AtCg00300 and AtCg00550 and AtCg00560 and AtCg00570 and AtCg00580 and AtCg00690 and AtCg00700 and ATZin9_1G15510 and ATZin9_1G42340 and ATZin9_1G59980 and ATZin9_1G70640 and ATZin9_2G15290 and ATZin9_2G30920 and ATZin9_3G30300 and ATZin9_4G28790 and ATZin9_5G64690
   KEGG R09503; MetaNetX MNXR112923

510. photosystem II (PSII_h_EXP_105), EC 1.10.3.9
   2 H2O, water [chloroplast] + 4 H+, proton [chloroplast] + 4 Photon [chloroplast] + 2 Plastoquinone-9 [chloroplast] + 0.00585607 prot_G00178 [chloroplast] + 0.00847227 prot_G00239 [chloroplast] + 0.0043989 prot_G00309 [chloroplast] + 0.00851752 prot_G00338 [chloroplast] + 0.00354605 prot_G00453 [chloroplast] + 0.00411388 prot_G00557 [chloroplast] + 0.00334461 prot_G00950 [chloroplast] + 0.00721216 prot_G01160 [chloroplast] + 0.0106338 prot_G01351 [chloroplast] + 0.0230915 prot_G01582 [chloroplast] + 0.0118793 prot_G01598 [chloroplast] + 0.0033811 prot_G01628 [chloroplast] + 0.0170967 prot_G01684 [chloroplast] + 0.0144323 prot_P56761 [chloroplast] + 0.00342562 prot_P56779 [chloroplast] + 0.00150243 prot_P56781 [chloroplast] + 0.0025454 prot_P56782 [chloroplast] + 0.00239724 prot_P56790 [chloroplast] + 0.00163125 prot_P60129 [chloroplast] + 0.00139477 prot_P61839 [chloroplast] + 0.00161446 prot_P62095 [chloroplast] + 0.00152104 prot_P62100 [chloroplast] + 0.00138054 prot_P62109 [chloroplast] + 0.00172321 prot_P62113 [chloroplast] -> O2, oxygen [chloroplast] + 4 H+, proton [thylakoidLumen] + 2 Plastoquinol-9 [chloroplast]
   Genes: ATZin9_CG10140 and ATZin9_CG10440 and ATZin9_CG10790 and ATZin9_CG10870 and AtCg00070 and AtCg00080 and AtCg00220 and AtCg00270 and AtCg00300 and AtCg00550 and AtCg00560 and AtCg00570 and AtCg00580 and AtCg00690 and AtCg00700 and ATZin9_1G15510 and ATZin9_1G42340 and ATZin9_1G59980 and ATZin9_1G70640 and ATZin9_2G15290 and ATZin9_2G30920 and ATZin9_3G30300 and ATZin9_4G28790 and ATZin9_5G64690
   KEGG R09503; MetaNetX MNXR112923

511. photosystem II (PSII_h_EXP_106), EC 1.10.3.9
   2 H2O, water [chloroplast] + 4 H+, proton [chloroplast] + 4 Photon [chloroplast] + 2 Plastoquinone-9 [chloroplast] + 0.00585607 prot_G00178 [chloroplast] + 0.00847227 prot_G00239 [chloroplast] + 0.0043989 prot_G00309 [chloroplast] + 0.00851752 prot_G00338 [chloroplast] + 0.00354605 prot_G00453 [chloroplast] + 0.00411388 prot_G00557 [chloroplast] + 0.00334461 prot_G00950 [chloroplast] + 0.00721216 prot_G01160 [chloroplast] + 0.0106338 prot_G01351 [chloroplast] + 0.0230915 prot_G01582 [chloroplast] + 0.0118793 prot_G01629 [chloroplast] + 0.0033811 prot_G01668 [chloroplast] + 0.0170967 prot_G01689 [chloroplast] + 0.0144323 prot_P56761 [chloroplast] + 0.00342562 prot_P56779 [chloroplast] + 0.00150243 prot_P56781 [chloroplast] + 0.0025454 prot_P56782 [chloroplast] + 0.00239724 prot_P56790 [chloroplast] + 0.00163125 prot_P60129 [chloroplast] + 0.00139477 prot_P61839 [chloroplast] + 0.00161446 prot_P62095 [chloroplast] + 0.00152104 prot_P62100 [chloroplast] + 0.00138054 prot_P62109 [chloroplast] + 0.00172321 prot_P62113 [chloroplast] -> O2, oxygen [chloroplast] + 4 H+, proton [thylakoidLumen] + 2 Plastoquinol-9 [chloroplast]
   Genes: ATZin9_CG10320 and ATZin9_CG10330 and ATZin9_CG10440 and ATZin9_CG11140 and AtCg00070 and AtCg00080 and AtCg00220 and AtCg00270 and AtCg00300 and AtCg00550 and AtCg00560 and AtCg00570 and AtCg00580 and AtCg00690 and AtCg00700 and ATZin9_1G15510 and ATZin9_1G42340 and ATZin9_1G59980 and ATZin9_1G70640 and ATZin9_2G15290 and ATZin9_2G30920 and ATZin9_3G30300 and ATZin9_4G28790 and ATZin9_5G64690
   KEGG R09503; MetaNetX MNXR112923

512. photosystem II (PSII_h_EXP_107), EC 1.10.3.9
   2 H2O, water [chloroplast] + 4 H+, proton [chloroplast] + 4 Photon [chloroplast] + 2 Plastoquinone-9 [chloroplast] + 0.00585607 prot_G00178 [chloroplast] + 0.00847227 prot_G00239 [chloroplast] + 0.0043989 prot_G00309 [chloroplast] + 0.00851752 prot_G00338 [chloroplast] + 0.00354605 prot_G00453 [chloroplast] + 0.00411388 prot_G00557 [chloroplast] + 0.00334461 prot_G00950 [chloroplast] + 0.00721216 prot_G01160 [chloroplast] + 0.0106338 prot_G01351 [chloroplast] + 0.0170967 prot_G01575 [chloroplast] + 0.0118793 prot_G01629 [chloroplast] + 0.0033811 prot_G01668 [chloroplast] + 0.0254697 prot_G01688 [chloroplast] + 0.0144323 prot_P56761 [chloroplast] + 0.00342562 prot_P56779 [chloroplast] + 0.00150243 prot_P56781 [chloroplast] + 0.0025454 prot_P56782 [chloroplast] + 0.00239724 prot_P56790 [chloroplast] + 0.00163125 prot_P60129 [chloroplast] + 0.00139477 prot_P61839 [chloroplast] + 0.00161446 prot_P62095 [chloroplast] + 0.00152104 prot_P62100 [chloroplast] + 0.00138054 prot_P62109 [chloroplast] + 0.00172321 prot_P62113 [chloroplast] -> O2, oxygen [chloroplast] + 4 H+, proton [thylakoidLumen] + 2 Plastoquinol-9 [chloroplast]
   Genes: ATZin9_CG10200 and ATZin9_CG10330 and ATZin9_CG10540 and ATZin9_CG11140 and AtCg00070 and AtCg00080 and AtCg00220 and AtCg00270 and AtCg00300 and AtCg00550 and AtCg00560 and AtCg00570 and AtCg00580 and AtCg00690 and AtCg00700 and ATZin9_1G15510 and ATZin9_1G42340 and ATZin9_1G59980 and ATZin9_1G70640 and ATZin9_2G15290 and ATZin9_2G30920 and ATZin9_3G30300 and ATZin9_4G28790 and ATZin9_5G64690
   KEGG R09503; MetaNetX MNXR112923